caffeine degradation III (bacteria, via demethylation) in an organism or community that the file does not name
Subsystem of filtered-Reactions.tbl (DriesClose/Validation-PaRMMoSaHN), a genome-scale metabolic model of an organism or community that the file does not name. It holds 10 reactions and 3 genes.

1. hypoxanthine:NAD+ oxidoreductase (rxn01297_c0), EC 1.17.1.4, 1.1.1.204
   H2O + NAD + HYXN <-> H+ + NADH + XAN  (cytosol)
   Genes: HFBJIN_10310 or HFBJIN_10325

2. xanthine:NAD+ oxidoreductase (rxn01522_c0), EC 1.17.1.4, 1.1.1.204
   H2O + NAD + XAN <-> H+ + NADH + Urate  (cytosol)
   Genes: HFBJIN_10310 or HFBJIN_10325

3. Xanthine:oxygen oxidoreductase (rxn01524_c0), EC 1.17.3.2, 1.1.3.22
   H2O + O2 + XAN -> H2O2 + Urate  (cytosol)
   Genes: HFBJIN_10320

4. Hypoxanthine:oxygen oxidoreductase (rxn01298_c0), EC 1.17.3.2, 1.1.3.22
   H2O + O2 + HYXN -> H2O2 + XAN  (cytosol)
   Genes: HFBJIN_10320

5. 1-methylxanthine:oxygen oxidoreductase (rxn07732_c0), EC 1.17.3.2, 1.1.3.22
   H2O + O2 + 1-Methylxanthine -> H2O2 + 1-Methyluric acid  (cytosol)
   Genes: HFBJIN_10320

6. 1,7-dimethylxanthine:oxygen oxidoreductase (rxn07767_c0), EC 1.17.3.2, 1.1.3.22
   H2O + O2 + Paraxanthine -> H2O2 + 1,7-Dimethyluric acid  (cytosol)
   Genes: HFBJIN_10320

7. 3,7-dimethylxanthine:oxygen oxidoreductase (rxn07768_c0), EC 1.17.3.2, 1.1.3.22
   H2O + O2 + Theobromine -> H2O2 + 3,7-Dimethyluric acid  (cytosol)
   Genes: HFBJIN_10320

8. 7-methylxanthine:oxygen oxidoreductase (rxn07769_c0), EC 1.17.3.2, 1.1.3.22
   H2O + O2 + 7-Methylxanthine -> H2O2 + 7-Methyluric acid  (cytosol)
   Genes: HFBJIN_10320

9. 6-mercaptopurin:oxygen oxidoreductase (rxn11763_c0), EC 1.17.3.2, 1.1.3.22
   2 H2O + 2 O2 + Mercaptopurine -> 2 H2O2 + 6-Thiourate  (cytosol)
   Genes: HFBJIN_10320

10. 4-imidazolone-5-propanoate:oxygen oxidoreductase (rxn14394_c0), EC 1.17.3.2, 1.1.3.22
   H2O + H+ + O2 + 4-Imidazolone-5-propanoate -> H2O2 + Hydantoin-propionate  (cytosol)
   Genes: HFBJIN_10320

Genes: HFBJIN_10310, HFBJIN_10325, HFBJIN_10320